One subsystem of KBase model GCF_000024725.1, a genome-scale metabolic model of Nitrosococcus halophilus Nc 4: 7 reactions and 4 genes.
The model file names no subsystems; reactions are grouped by the subsystem or pathway that their identifiers have in BiGG, VMH, KEGG or MetaCyc, so a group may be only a fragment of its pathway.

1. Undecaprenyl-diphosphate phosphohydrolase, EC 3.6.1.27
   H2O + Bactoprenyl diphosphate => Phosphate + 2 H+ + Undecaprenylphosphate  (cytosol)
   Genes: NHAL_RS16860

2. UDPMurAc(oyl-L-Ala-D-gamma-Glu-L-Lys-D-Ala-D-Ala):undecaprenyl-phosphate phospho-N-acetylmuramoyl-pentapeptide-transferase, EC 2.7.8.13
   Undecaprenylphosphate + UDPMurAc(oyl-L-Ala-D-gamma-Glu-L-Lys-D-Ala-D-Ala) <=> UMP + MurAc(oyl-L-Ala-D-gamma-Glu-L-Lys-D-Ala-D-Ala)-diphospho- undecaprenol  (cytosol)
   Genes: NHAL_RS02375

3. UDP-N-acetylmuramoyl-L-alanyl-gamma-D-glutamyl-meso-2,6-diaminopimeloyl-D-alanyl-D-alanine:undecaprenyl-phosphate phospho-N-acetylmuramoyl-pentapeptide-transferase, EC 2.7.8.13
   Undecaprenylphosphate + UDP-N-acetylmuramoyl-L-alanyl-D-glutamyl-6-carboxy-L-lysyl-D-alanyl- D-alanine <=> UMP + Undecaprenyl-diphospho-N-acetylmuramoyl-L-alanyl-D-glutamyl-meso-2-6-diaminopimeloyl-D-alanyl-D-alanine  (cytosol)
   Genes: NHAL_RS02375

4. UDP-N-acetyl-D-glucosamine:undecaprenyl-diphospho-N-acetylmuramoyl-L-alanyl-gamma-D-glutamyl-meso-2,6-diaminopimeloyl-D-alanyl-D-alanine 4-beta-N-acetylglucosaminlytransferase, EC 2.4.1.227
   UDP-N-acetylglucosamine + Undecaprenyl-diphospho-N-acetylmuramoyl-L-alanyl-D-glutamyl-meso-2-6-diaminopimeloyl-D-alanyl-D-alanine <=> UDP + Undecaprenyl-diphospho-N-acetylmuramoyl--N-acetylglucosamine-L-ala-D-glu-meso-2-6-diaminopimeloyl-D-ala-D-ala  (cytosol)
   Genes: NHAL_RS02390

5. Undecaprenyl-diphospho-N-acetylmuramoyl-(N-acetylglucosamine)-, EC 6.3.1.2
   ATP + NH3 + Undecaprenyl-diphospho-N-acetylmuramoyl--N-acetylglucosamine-L-ala-D-glu-meso-2-6-diaminopimeloyl-D-ala-D-ala => ADP + Phosphate + H+ + Undecaprenyl-diphospho-N-acetylmuramoyl-(N-acetylglucosamine)-L-alanyl-D-glutaminyl-meso-2,6-diaminopimeloyl-D-alanyl-D-alanine  (cytosol)
   Genes: NHAL_RS02705

6. UDP-N-acetyl-D-glucosamine:N-acetyl-alpha-D-muramyl(oyl-L-Ala-gamma-D-Glu-L-Lys-D-Ala-D-Ala)-diphosphoundecaprenol 4-beta-N-acetylglucosaminlytransferase, EC 2.4.1.227
   UDP-N-acetylglucosamine + MurAc(oyl-L-Ala-D-gamma-Glu-L-Lys-D-Ala-D-Ala)-diphospho- undecaprenol <=> UDP + Undecaprenyl-diphospho-N-acetylmuramoyl-(N-acetylglucosamine)-L-alanyl-gamma-D-glutamyl-L-lysyl-D-alanyl-D-alanine  (cytosol)
   Genes: NHAL_RS02390

7. Undecaprenyl-diphospho-N-acetylmuramoyl-(N-acetylglucosamine)-L-alanyl-gamma-D-glutamyl-L-lysyl-D-alanyl-D-alanine:ammonia ligase (ADP-forming), EC 6.3.5.-
   ATP + NH3 + Undecaprenyl-diphospho-N-acetylmuramoyl-(N-acetylglucosamine)-L-alanyl-gamma-D-glutamyl-L-lysyl-D-alanyl-D-alanine => ADP + Phosphate + H+ + Undecaprenyl-diphospho-N-acetylmuramoyl-(N-acetylglucosamine)-L-alanyl-D-isoglutaminyl-L-lysyl-D-alanyl-D-alanine  (cytosol)
   Genes: NHAL_RS02705

Genes: NHAL_RS02390, NHAL_RS02375, NHAL_RS02705, NHAL_RS16860

Subsystem: Peptidoglycan biosynthesis